Path2Models BMID000000140972: Drug metabolism - other enzymes
Organism: Cupriavidus necator (strain ATCC 43291 / DSM 13513 / N-1)
1 reaction and 1 gene.
The model assigns no subsystems; reactions are grouped by the KEGG pathway of their KEGG reaction, so a group may be only a fragment of its pathway. Arrows are two-way because the pipeline did not curate directions.

1. S-Adenosyl-L-methionine:thiopurine S-methyltransferase (MNXR7696_i), EC 2.1.1.67
   H(+) + 6-methylthiopurine + S-adenosyl-L-homocysteine <=> purine-6-thiol + S-adenosyl-L-methionine  (intracellular)
   Genes: MetaCyc_GH0Z_470_MONOMER